poly(glycerol phosphate) wall teichoic acid biosynthesis in an organism or community that the file does not name
Subsystem of filtered-Reactions.tbl (DriesClose/Validation-PaRMMoSaHN), a genome-scale metabolic model of an organism or community that the file does not name. It holds 18 reactions and 23 genes.

- H2O + ATP → Phosphate + H+ + ADP in the cytosol. ATP phosphohydrolase (protein-secreting) (EC 7.1.2.2, 3.6.3.14), encoded by (KDHFCO_10065 and KDHFCO_10075) or KDHFCO_01420 or KDHFCO_01425 or KDHFCO_01725 or KDHFCO_01730 or KDHFCO_06260 or KDHFCO_06265 or KDHFCO_06510 or KDHFCO_08035 or KDHFCO_08250 or KDHFCO_08415 or KDHFCO_09605 or KDHFCO_09630 or KDHFCO_09810 or KDHFCO_09815 or KDHFCO_10050 or KDHFCO_10265. KEGG R00086; MetaNetX MNXR96131.
- H2O + UDP-N-acetylglucosamine → UDP + N-Acetyl-D-mannosamine in the cytosol. UDP-N-acetyl-D-glucosamine 2-epimerase (EC 5.1.3.14), encoded by KDHFCO_06320 or KDHFCO_06325 or KDHFCO_06330. KEGG R00414; MetaNetX MNXR105025.
- UDP-N-acetylglucosamine ⇌ UDP-N-acetyl-D-mannosamine in the cytosol. UDP-N-acetyl-D-glucosamine 2-epimerase (EC 5.1.3.14), encoded by KDHFCO_06320 or KDHFCO_06325 or KDHFCO_06330. MetaNetX MNXR105024.
- H2O + UDP-N-acetyl-D-mannosamine → UDP + N-Acetyl-D-mannosamine in the cytosol. N-acetyl-D-mannosamine N-acetylmannosaminohydrolase (EC 5.1.3.14), encoded by KDHFCO_06320 or KDHFCO_06325 or KDHFCO_06330. MetaNetX MNXR107680.
- 45 CDPglycerol + N-Acetyl-beta-D-mannosaminyl-1,4-N-acetyl-D- glucosaminyldiphosphoundecaprenol ⇌ 45 H+ + 45 CMP + Prenol-45n teichoic acid in the cytosol. CDP-glycerol:poly(glycerophosphate) glycerophosphotransferase (EC 2.7.8.12), encoded by KDHFCO_08315.
- Prenol-45n teichoic acid + Peptidoglycan polymer (n-1 subunits) ⇌ H+ + Undecaprenylphosphate + glycerol teichoic acid (n=45), linked, unsubstituted in the cytosol. Teichoic acid (unsubstituted) export (EC 7.5.2.4, 3.6.3.40), encoded by KDHFCO_08415.
- UDP-N-acetylglucosamine + Undecaprenylphosphate ⇌ UMP + Undecaprenyl diphospho N-acetyl-glucosamine in the cytosol. UDP-N-acetyl-D-glucosamine:undecaprenyl-phosphate N-acetyl-D-glucosamine phosphotransferase (EC 2.7.8.33), encoded by KDHFCO_10255.
- Peptidoglycan polymer (n-1 subunits) + Prenol-45n teichoic acid-glucose substituted ⇌ H+ + Undecaprenylphosphate + glycerol teichoic acid (n=45), linked, glucose substituted in the cytosol. Teichoic acid (glucose substituted) export (EC 7.5.2.4, 3.6.3.40), encoded by KDHFCO_08415.
- Peptidoglycan polymer (n-1 subunits) + Prenol-45n teichoic acid-alanine substituted ⇌ H+ + Undecaprenylphosphate + glycerol teichoic acid (n=45), linked, D-ala substituted in the cytosol. Teichoic acid (D-alanine substituted) export (EC 7.5.2.4, 3.6.3.40), encoded by KDHFCO_08415.
- 24 CDPglycerol + Diglucosyl-1,2 dipalmitoylglycerol ⇌ 24 H+ + 24 CMP + Palmitoyllipoteichoic acid (n=24), linked, unsubstituted in the cytosol. palmitoyl-lipoteichoic acid synthesis (n=24), linked, unsubstituted (EC 2.7.8.12), encoded by KDHFCO_08315.
- 24 CDPglycerol + Diglucosyl-1,2 dimyristoylglycerol ⇌ 24 H+ + 24 CMP + Myristoyllipoteichoic acid (n=24), linked, unsubstituted in the cytosol. myristoyl-lipoteichoic acid synthesis (n=24), linked, unsubstituted (EC 2.7.8.12), encoded by KDHFCO_08315.
- 24 CDPglycerol + Diglucosyl-1,2 distearoylglycerol ⇌ 24 H+ + 24 CMP + Stearoyllipoteichoic acid (n=24), linked, unsubstituted in the cytosol. stearoyl-lipoteichoic acid synthesis (n=24), linked, unsubstituted (EC 2.7.8.12), encoded by KDHFCO_08315.
- 24 CDPglycerol + Diglucosyl-1,2 diisoheptadecanoylglycerol ⇌ 24 H+ + 24 CMP + Isoheptadecanoyllipoteichoic acid (n=24), linked, unsubstituted in the cytosol. isoheptadecanoyl-lipoteichoic acid synthesis (n=24), linked, unsubstituted (EC 2.7.8.12), encoded by KDHFCO_08315.
- 24 CDPglycerol + Diglucosyl-1,2 dianteisoheptadecanoylglycerol ⇌ 24 H+ + 24 CMP + Anteisoheptadecanoyllipoteichoic acid (n=24), linked, unsubstituted in the cytosol. anteisoheptadecanoyl-lipoteichoic acid synthesis (n=24), linked, unsubstituted (EC 2.7.8.12), encoded by KDHFCO_08315.
- 24 CDPglycerol + Diglucosyl-1,2 diisotetradecanoylglycerol ⇌ 24 H+ + 24 CMP + Isotetradecanoyllipoteichoic acid (n=24), linked, unsubstituted in the cytosol. isotetradecanoyl-lipoteichoic acid synthesis (n=24), linked, unsubstituted (EC 2.7.8.12), encoded by KDHFCO_08315.
- 24 CDPglycerol + Diglucosyl-1,2 diisopentadecanoylglycerol ⇌ 24 H+ + 24 CMP + Isopentadecanoyllipoteichoic acid (n=24), linked, unsubstituted in the cytosol. isopentadecanoyl-lipoteichoic acid synthesis (n=24), linked, unsubstituted (EC 2.7.8.12), encoded by KDHFCO_08315.
- 24 CDPglycerol + Diglucosyl-1,2 dianteisopentadecanoylglycerol ⇌ 24 H+ + 24 CMP + Anteisopentadecanoyllipoteichoic acid (n=24), linked, unsubstituted in the cytosol. anteisopentadecanoyl-lipoteichoic acid synthesis (n=24), linked, unsubstituted (EC 2.7.8.12), encoded by KDHFCO_08315.
- 24 CDPglycerol + Diglucosyl-1,2 diisohexadecanoylglycerol ⇌ 24 H+ + 24 CMP + Isohexadecanoyllipoteichoic acid (n=24), linked, unsubstituted in the cytosol. isohexadecanoyl-lipoteichoic acid synthesis (n=24), linked, unsubstituted (EC 2.7.8.12), encoded by KDHFCO_08315.

Genes: KDHFCO_10065, KDHFCO_10075, KDHFCO_01420, KDHFCO_01425, KDHFCO_01725, KDHFCO_01730, KDHFCO_06260, KDHFCO_06265, KDHFCO_06510, KDHFCO_08035, KDHFCO_08250, KDHFCO_08415, KDHFCO_09605, KDHFCO_09630, KDHFCO_09810, KDHFCO_09815, KDHFCO_10050, KDHFCO_10265, KDHFCO_06320, KDHFCO_06325, KDHFCO_06330, KDHFCO_10255, KDHFCO_08315